A KEGG organism pathway
Organism: Streptomyces noursei NK660 (Prokaryotes > Bacteria > Actinomycetota > Streptomyces)
The steps and any description are KEGG's general ones. This genome's genes are matched to them by orthology.

## Reaction sequence 1
1. L-Glutamate => 4-Aminobutanoate. L-Glutamate <=> 4-Aminobutanoate + CO2 (R00261, EC 4.1.1.15). Catalysed by glutamate decarboxylase: DC74_4552, DC74_1434.
2. 4-Aminobutanoate <=> Succinate semialdehyde. 4-Aminobutanoate + 2-Oxoglutarate <=> Succinate semialdehyde + L-Glutamate (R01648, EC 2.6.1.19). Catalysed by 4-aminobutyrate aminotransferase: DC74_6457; 4-aminobutyrate aminotransferase / (S)-3-amino-2-methylpropionate transaminase / 5-aminovalerate transaminase: DC74_5775.
3. Succinate semialdehyde => Succinate. Succinate semialdehyde + NAD+ + H2O <=> Succinate + NADH + H+ (R00713, EC 1.2.1.16). Catalysed by succinate-semialdehyde dehydrogenase / glutarate-semialdehyde dehydrogenase: DC74_6832, DC74_4886. Alternatively: Succinate semialdehyde + NADP+ + H2O <=> Succinate + NADPH + H+ (R00714, EC 1.2.1.16, 1.2.1.79). Catalysed by succinate-semialdehyde dehydrogenase / glutarate-semialdehyde dehydrogenase: DC74_6832, DC74_4886.

## Reaction sequence 2 (genes listed for only part of it)
1. Acetyl-CoA <=> Acetoacetyl-CoA. 2 Acetyl-CoA <=> CoA + Acetoacetyl-CoA (R00238, EC 2.3.1.9). Catalysed by acetyl-CoA C-acetyltransferase: DC74_6741, DC74_2809, DC74_1722, DC74_5533, DC74_7430, DC74_3526.
2. Acetoacetyl-CoA + Acetyl-CoA => (S)-3-Hydroxy-3-methylglutaryl-CoA. Reaction R01978. No gene is listed for this step.
3. (S)-3-Hydroxy-3-methylglutaryl-CoA => Acetoacetate + Acetyl-CoA. (S)-3-Hydroxy-3-methylglutaryl-CoA <=> Acetyl-CoA + Acetoacetate (R01360, EC 4.1.3.4). Catalysed by hydroxymethylglutaryl-CoA lyase: DC74_3255.
4. Acetoacetate <=> (R)-3-Hydroxybutanoate. (R)-3-Hydroxybutanoate + NAD+ <=> Acetoacetate + NADH + H+ (R01361, EC 1.1.1.30). Catalysed by 3-hydroxybutyrate dehydrogenase: DC74_1787.
5. From the product of step 3: Acetoacetate => Acetone. Reaction R01366. No gene is listed for this step.

## Further reactions
- Acetoacetate <=> Acetoacetyl-CoA. Succinyl-CoA + Acetoacetate <=> Succinate + Acetoacetyl-CoA (R00410, EC 2.8.3.5). Catalysed by 3-oxoacid CoA-transferase subunit A: DC74_485; 3-oxoacid CoA-transferase subunit B: DC74_484.
- Acetoacetate => Acetoacetyl-CoA. ATP + Acetoacetate + CoA <=> AMP + Diphosphate + Acetoacetyl-CoA (R01357, EC 6.2.1.16). Catalysed by acetoacetyl-CoA synthetase: DC74_1680.
- Succinate <=> Fumarate. Quinone + Succinate <=> Hydroquinone + Fumarate (R02164, EC 1.3.5.1). Catalysed by succinate dehydrogenase flavoprotein subunit: DC74_5251, DC74_5044, DC74_2525; succinate dehydrogenase iron-sulfur subunit: DC74_5250, DC74_5043, DC74_2526; succinate dehydrogenase cytochrome b subunit: DC74_5046, DC74_2524; succinate dehydrogenase membrane anchor subunit: DC74_5045.
- (R)-Malate <=> Pyruvate. (R)-Malate + NAD+ <=> Pyruvate + CO2 + NADH + H+ (R00215, EC 1.1.1.83). Catalysed by tartrate dehydrogenase/decarboxylase / D-malate dehydrogenase: DC74_636.
- Pyruvate => (S)-2-Acetolactate. (S)-2-Acetolactate + CO2 <=> 2 Pyruvate (R00226, EC 2.2.1.6). Catalysed by acetolactate synthase I/II/III large subunit: DC74_1872, DC74_5641, DC74_3240; acetolactate synthase I/III small subunit: DC74_5642.
- (R)-Acetoin <=> (R,R)-Butane-2,3-diol. (R,R)-Butane-2,3-diol + NAD+ <=> (R)-Acetoin + NADH + H+ (R02946, EC 1.1.1.4). Catalysed by (R,R)-butanediol dehydrogenase / meso-butanediol dehydrogenase / diacetyl reductase: DC74_7651; meso-butanediol dehydrogenase / (S,S)-butanediol dehydrogenase / diacetyl reductase: DC74_7025.
- Diacetyl => (R)-Acetoin. (R)-Acetoin + NAD+ <=> Diacetyl + NADH + H+ (R02855, EC 1.1.1.303). Catalysed by (R,R)-butanediol dehydrogenase / meso-butanediol dehydrogenase / diacetyl reductase: DC74_7651; meso-butanediol dehydrogenase / (S,S)-butanediol dehydrogenase / diacetyl reductase: DC74_7025.
- Diacetyl => (S)-Acetoin. Diacetyl + NADH + H+ <=> (S)-Acetoin + NAD+ (R09078, EC 1.1.1.304). Catalysed by meso-butanediol dehydrogenase / (S,S)-butanediol dehydrogenase / diacetyl reductase: DC74_7025; meso-butanediol dehydrogenase / (S,S)-butanediol dehydrogenase / diacetyl reductase: DC74_3601, DC74_8044.
- (S)-Acetoin <=> (S,S)-Butane-2,3-diol. (S,S)-Butane-2,3-diol + NAD+ <=> (S)-Acetoin + NADH + H+ (R03707, EC 1.1.1.76). Catalysed by meso-butanediol dehydrogenase / (S,S)-butanediol dehydrogenase / diacetyl reductase: DC74_7025; meso-butanediol dehydrogenase / (S,S)-butanediol dehydrogenase / diacetyl reductase: DC74_3601, DC74_8044.
- Pyruvate => Acetyl-CoA. 2 Reduced ferredoxin + Acetyl-CoA + CO2 + 2 H+ <=> 2 Oxidized ferredoxin + Pyruvate + CoA (R01196, EC 1.2.7.11). Catalysed by 2-oxoglutarate/2-oxoacid ferredoxin oxidoreductase subunit alpha: DC74_3865; 2-oxoglutarate/2-oxoacid ferredoxin oxidoreductase subunit beta: DC74_3866.
- Butanal => Butanoyl-CoA. Butanal + CoA + NAD+ <=> Butanoyl-CoA + NADH + H+ (R01172, EC 1.2.1.10). Catalysed by acetaldehyde dehydrogenase: DC74_7439.
- Crotonoyl-CoA => Butanoyl-CoA. Butanoyl-CoA + NAD+ <=> Crotonoyl-CoA + NADH + H+ (R01171, EC 1.3.1.44). Catalysed by enoyl-[acyl-carrier protein] reductase / trans-2-enoyl-CoA reductase (NAD+): DC74_5018.
- Crotonoyl-CoA <=> (S)-3-Hydroxybutanoyl-CoA. (S)-3-Hydroxybutanoyl-CoA <=> Crotonoyl-CoA + H2O (R03026, EC 4.2.1.17). Catalysed by enoyl-CoA hydratase: DC74_5990, DC74_7676, DC74_5577; 3-hydroxyacyl-CoA dehydrogenase / enoyl-CoA hydratase / 3-hydroxybutyryl-CoA epimerase: DC74_6742.
- (S)-3-Hydroxybutanoyl-CoA <=> Acetoacetyl-CoA. (S)-3-Hydroxybutanoyl-CoA + NAD+ <=> Acetoacetyl-CoA + NADH + H+ (R01975, EC 1.1.1.35). Catalysed by 3-hydroxyacyl-CoA dehydrogenase / enoyl-CoA hydratase / 3-hydroxybutyryl-CoA epimerase: DC74_6742.
- (S)-3-Hydroxybutanoyl-CoA <=> Acetoacetyl-CoA. (S)-3-Hydroxybutanoyl-CoA + NADP+ <=> Acetoacetyl-CoA + NADPH + H+ (R01976, EC 1.1.1.157). Catalysed by 3-hydroxybutyryl-CoA dehydrogenase: DC74_1043, DC74_2044, DC74_8036, DC74_5521, DC74_6489, DC74_4161.
- (S)-3-Hydroxybutanoyl-CoA <=> (R)-3-Hydroxybutanoyl-CoA (R03276, EC 5.1.2.3). Catalysed by 3-hydroxyacyl-CoA dehydrogenase / enoyl-CoA hydratase / 3-hydroxybutyryl-CoA epimerase: DC74_6742.
- Crotonoyl-CoA => Butanoyl-CoA. Butanoyl-CoA + NADP+ <=> Crotonoyl-CoA + NADPH + H+ (R09738, EC 1.3.1.86). Catalysed by crotonyl-CoA reductase: DC74_6487, DC74_1416.
- Maleic acid <=> Fumarate (R01087, EC 5.2.1.1). Catalysed by maleate isomerase: DC74_3288, DC74_1461.
- meso-2,3-Butanediol <=> (S)-Acetoin. meso-2,3-Butanediol + NAD+ <=> (S)-Acetoin + NADH + H+ (R10504, EC 1.1.1.-). Catalysed by (R,R)-butanediol dehydrogenase / meso-butanediol dehydrogenase / diacetyl reductase: DC74_7651.
- meso-2,3-Butanediol <=> (R)-Acetoin. meso-2,3-Butanediol + NAD+ <=> (R)-Acetoin + NADH + H+ (R10505, EC 1.1.1.-). Catalysed by meso-butanediol dehydrogenase / (S,S)-butanediol dehydrogenase / diacetyl reductase: DC74_7025; meso-butanediol dehydrogenase / (S,S)-butanediol dehydrogenase / diacetyl reductase: DC74_3601, DC74_8044.

This pathway is Butanoate metabolism - Streptomyces noursei NK660.
KEGG pathway salu00650
Class: Metabolism > Carbohydrate metabolism

## Modules complete in this genome
- GABA (gamma-Aminobutyrate) shunt (M00027)
